EMBL GEMs Corynebacterium jeikeium FDAARGOS 328, a genome-scale metabolic model of Corynebacterium jeikeium FDAARGOS 328: subsystems with one or two reactions
The model file names no subsystems; reactions are grouped by the subsystem or pathway that their identifiers have in BiGG, VMH, KEGG or MetaCyc, so a group may be only a fragment of its pathway.

1. 4-Aminobutyraldehyde:NAD+ oxidoreductase, EC 1.2.1.3
   4-Aminobutanal + H2O + Nicotinamide adenine dinucleotide phosphate -> 4-Aminobutanoate + 2 H+ + Nicotinamide adenine dinucleotide phosphate - reduced  (cytosol)
   Genes: WP_070549791.1
Subsystem: Urea cycle and metabolism of amino groups

1. Phosphoacetylglucosamine mutase, EC 5.4.2.3
   N-Acetyl-D-glucosamine 6-phosphate <-> N-Acetyl-D-glucosamine 1-phosphate  (cytosol)
   Genes: WP_016422094.1
Subsystem: Aminosugars metabolism

1. Acetolactate decarboxylase, EC 4.1.1.5
   (S)-2-Acetolactate + H+ -> CO2 + R Acetoin  (cytosol)
   Genes: WP_080969585.1
Subsystem: Carbohydrate Metabolism

1. Acyl Carrier Protein Synthase, EC 3.6.1.-
   Coenzyme A + H2O -> 2 H+ + Pantetheine 4'-phosphate + Adenosine 3',5'-bisphosphate  (cytosol)
   Genes: WP_088611878.1
2. Phosphopantothenate-cysteine ligase, EC 6.3.2.5
   D-4'-Phosphopantothenate + CTP + L-Cysteine -> N-((R)-4-Phosphopantothenoyl)-L-cysteine + CDP + H+ + Phosphate  (cytosol)
   Genes: WP_070547083.1
Subsystem: Vitamins and Cofactor Biosynthesis

1. Acetyl-CoA synthase (propionate), EC 6.2.1.17
   ATP + Coenzyme A + Propionate (n-C3:0) -> AMP + Propanoyl-CoA + Diphosphate  (cytosol)
   Genes: WP_083317228.1
Subsystem: Propanoate metabolism

1. Acetoin dehydrogenase, EC 1.1.1.303
   Nicotinamide adenine dinucleotide + R Acetoin -> H+ + Nicotinamide adenine dinucleotide - reduced + Diacetyl  (cytosol)
   Genes: WP_048759274.1
2. HCO3 equilibration reaction, EC 4.2.1.1
   CO2 + H2O <-> H+ + Bicarbonate  (cytosol)
   Genes: WP_016421453.1 (can also be spontaneous)
Subsystem: Butanoate metabolism

1. Acylphosphatase (2), EC 3.6.1.7
   Acetyl phosphate + H2O -> Acetate + H+ + Phosphate  (cytosol)
Subsystem: Pyruvate Met

1. Adenylate kinase (Inorganic triphosphate), EC 2.7.4.3
   AMP + Inorganic triphosphate <-> ADP + Diphosphate  (cytosol)
   Genes: WP_005509947.1
2. CTP synthase  NH3, EC 6.3.4.2
   ATP + Ammonium + UTP -> ADP + CTP + 2 H+ + Phosphate  (cytosol)
   Genes: WP_016422857.1
Subsystem: Nucleotide Metabolism

1. 4 amino 5 hydroxymethyl 2 methylpyrimidine synthetase
   5-amino-1-(5-phospho-D-ribosyl)imidazole + 2 H+ -> 4-Amino-5-hydroxymethyl-2-methylpyrimidine + Glycolaldehyde + Phosphate  (cytosol)
   Genes: WP_070652981.1
Subsystem: Thiamine metabolism

1. Phosphoribosylaminoimidazole carboxylase, EC 4.1.1.21
   5-amino-1-(5-phospho-D-ribosyl)imidazole + CO2 <-> 5-amino-1-(5-phospho-D-ribosyl)imidazole-4-carboxylate + H+  (cytosol)
   Genes: (WP_042389458.1 and WP_080969567.1) or (WP_080969567.1 and WP_080971513.1)
Subsystem: IMP Biosynthesis

1. D-alanine-D-alanine dipeptidase, EC 3.4.13.22
   D-Alanyl-D-alanine + H2O -> 2 D-Alanine  (cytosol)
   Genes: WP_049171982.1
Subsystem: Murein Recycling

1. S-adenosylmethione:2-demthylmenaquinone methyltransferase (menaquinone 8)
   2-Demethylmenaquinone 8 + S-Adenosyl-L-methionine + H+ -> S-Adenosyl-L-homocysteine + Menaquinol 8  (cytosol)
   Genes: WP_016422035.1
Subsystem: Ubiquinone Biosynthesis

1. Amylose hydrolysis by alpha-1,4-amylase
   199 H2O + Amylose (n=300 repeat units, alpha-1,4-glc) -> 100 D-Glucose + 100 Maltose  (extracellular space)
   Genes: WP_049172064.1
Subsystem: Starch metabolism

1. Arginine/ornithine antiporter
   Ornithine [cytosol] + L-Arginine [extracellular space] <-> L-Arginine [cytosol] + Ornithine [extracellular space]
Subsystem: ARG transport

1. Betaine-aldehyde dehydrogenase, EC 1.2.1.8
   Betaine aldehyde + H2O + Nicotinamide adenine dinucleotide -> Glycine betaine + 2 H+ + Nicotinamide adenine dinucleotide - reduced  (cytosol)
   Genes: WP_070546526.1
2. L-cysteine, EC 4.2.1.22
   Hydrogen sulfide + L-Serine -> L-Cysteine + H2O  (cytosol)
   Genes: WP_080985592.1
Subsystem: Glycine, serine and threonine metabolism

1. Betaine-aldehyde dehydrogenase, EC 1.2.1.8
   Betaine aldehyde + H2O + Nicotinamide adenine dinucleotide phosphate -> Glycine betaine + 2 H+ + Nicotinamide adenine dinucleotide phosphate - reduced  (cytosol)
   Genes: WP_070546526.1
Subsystem: Alternate Carbon and Nitrogen source, Amines and Polyamines Metabolism

1. Choline dehydrogenase, EC 1.1.1.1
   Choline + Nicotinamide adenine dinucleotide -> Betaine aldehyde + H+ + Nicotinamide adenine dinucleotide - reduced  (cytosol)
   Genes: WP_088611771.1
Subsystem: Other Amino Acid Metabolism

1. DCTP deaminase, EC 3.5.4.13
   CTP + H+ + H2O -> Ammonium + UTP  (cytosol)
   Genes: WP_038626826.1
Subsystem: Pyrimidine metabolism

1. Deoxyguanosine kinase, EC 2.7.1.113, 2.7.1.145, 2.7.1.74
   ATP + Deoxyguanosine -> ADP + DGMP + H+  (cytosol)
2. Nucleoside diphosphate kinase  ATPIDP, EC 2.7.4.6
   ATP + IDP -> ADP + ITP  (cytosol)
   Genes: WP_038629458.1
Subsystem: Purine metabolism

1. Dihydroxyacetone kinase, EC 2.7.1.29
   ATP + Dihydroxyacetone -> ADP + Dihydroxyacetone phosphate + H+  (cytosol)
   Genes: WP_049172610.1
2. D-Glyceraldehyde dehydrogenase, EC 1.2.1.3
   D-Glyceraldehyde + H2O + Nicotinamide adenine dinucleotide -> (R)-Glycerate + 2 H+ + Nicotinamide adenine dinucleotide - reduced  (cytosol)
   Genes: WP_070549791.1
Subsystem: Glycerolipid metabolism

1. Dihydroneopterin aldolase
   Dihydroneopterin -> Glycolaldehyde + 2 Amino 4 hydroxy 6 hydroxymethyl 7 8 dihydropteridine  (cytosol)
Subsystem: Folate biosynthesis

1. DHORD3, EC 1.3.3.1
   (S)-Dihydroorotate + Menaquinone 6 <-> Orotate + Menaquinol 6  (cytosol)
   Genes: WP_049193506.1
Subsystem: UTP/CTP de novo Synthesis

1. GTP cyclohydrolase II
   GTP + 3 H2O -> Formate + 2 H+ + Diphosphate + 2 5 Diamino 6 hydroxy 4 5 phosphoribosylamino pyrimidine  (cytosol)
   Genes: WP_070866370.1
2. Diaminohydroxyphosphoribosylaminopyrimidine deaminase
   H+ + H2O + 2 5 Diamino 6 hydroxy 4 5 phosphoribosylamino pyrimidine -> 5-Amino-6-(5'-phosphoribosylamino)uracil + Ammonium  (cytosol)
   Genes: WP_070866369.1
Subsystem: Riboflavin metabolism

1. 3-oxoacid CoA-transferase (Succinyl-CoA: acetoacetate), EC 2.8.3.5
   Acetoacetate + Succinyl-CoA -> Acetoacetyl-CoA + Succinate  (cytosol)
   Genes: WP_005509864.1 or (WP_005509864.1 and WP_016422175.1)
2. Fumarate reductase / succinate dehydrogenase (irreversible) (periplasmic, membrane potential dissipating)
   Menaquinone 8 [cytosol] + Succinate [cytosol] + 2 H+ [periplasm] -> Fumarate [cytosol] + 2 H+ [cytosol] + Menaquinol 8 [cytosol]
   Genes: WP_016421966.1 and WP_049189509.1 and WP_049189510.1
Subsystem: Central Metabolism

1. Glycolate oxidase, EC 1.1.3.15
   Glycolate + O2 -> Glyoxylate + Hydrogen peroxide  (cytosol)
   Genes: WP_083295724.1
2. Glyoxylate oxidase
   Glyoxylate + H2O + Nicotinamide adenine dinucleotide -> 2 H+ + Nicotinamide adenine dinucleotide - reduced + Oxalate  (cytosol)
   Genes: WP_070549791.1
Subsystem: Glyoxylate and dicarboxylate metabolism

1. Glycogen hydrolysis by samylases
   1124 H2O + Glycogen (n=1500 repeat units) (glc alpha 1,4/6 glc) -> 750 D-Glucose + 375 Maltose  (extracellular space)
   Genes: WP_049172064.1
Subsystem: Glycogen Metabolism

1. Glyoxalase I; Ni-dependent, EC 4.4.1.5
   (R)-S-Lactoylglutathione <-> Reduced glutathione + Methylglyoxal  (cytosol)
Subsystem: Calvin cycle/Pentose phosphate pathway

1. Glutathione peridoxase, EC 1.11.1.9
   2 Reduced glutathione + Hydrogen peroxide -> Oxidized glutathione + 2 H2O  (cytosol)
   Genes: WP_048732101.1
Subsystem: Glutathione metabolism

1. 3-hydroxycinnamic acid transport via proton symport, reversible
   3-hydroxycinnamic acid [extracellular space] + H+ [extracellular space] <-> 3-hydroxycinnamic acid [cytosol] + H+ [cytosol]
   Genes: WP_083296893.1
Subsystem: Putative Transporters

1. 2-hydroxyhepta-2,4-diene-1,7-dioate isomerase
   2-Hydroxyhepta-2-4-dienedioate <-> 2-Oxohept-3-ene-1,7-dioate  (cytosol)
   Genes: WP_016421701.1 or WP_048735367.1
Subsystem: Tyrosine metabolism

1. HSDx, EC 1.1.1.3
   L-Homoserine + Nicotinamide adenine dinucleotide <-> L-Aspartate 4-semialdehyde + H+ + Nicotinamide adenine dinucleotide - reduced  (cytosol)
   Genes: WP_016422448.1
Subsystem: Glycine, serine, alanine, and threonine metabolism

1. Ferredoxin NADPH linked hydrogenase
   2 H2 + Nicotinamide adenine dinucleotide phosphate + Ferredoxin (oxidized form 4:2) <-> 3 H+ + Nicotinamide adenine dinucleotide phosphate - reduced + Ferredoxin (reduced form 4:2)  (cytosol)
Subsystem: Energy Metabolism

1. Isocitrate dehydrogenase (NAD), EC 1.1.1.41
   Isocitrate + Nicotinamide adenine dinucleotide <-> 2-Oxoglutarate + CO2 + Nicotinamide adenine dinucleotide - reduced  (cytosol)
   Genes: WP_088611821.1
Subsystem: Citrate cycle (TCA cycle)

1. Potassium transport out via proton antiport
   Potassium [cytosol] + H+ [extracellular space] -> H+ [cytosol] + Potassium [extracellular space]
   Genes: WP_005511661.1 or WP_049193797.1 or WP_069358945.1 or WP_083276335.1
2. Nitrite transport, extracellular
   Nitrite [cytosol] -> Nitrite [extracellular space]
Subsystem: Channel-type facilitator

1. LDH D1
   D-Lactate + Menaquinone 6 -> Pyruvate + Menaquinol 6  (cytosol)
Subsystem: Respiratory chain

1. Mannose 1 phosphate guanylyltransferase, EC 2.7.7.13
   GTP + H+ + D-Mannose 1-phosphate -> GDP-D-mannose + Diphosphate  (cytosol)
   Genes: WP_049191147.1
Subsystem: Fructose and mannose metabolism

1. Myo Inositol 1 phosphate synthase, EC 5.5.1.4
   D-Glucose 6-phosphate -> 1D-myo-Inositol 1-phosphate  (cytosol)
   Genes: WP_016421706.1
Subsystem: Inositol phosphate metabolism

1. Methylmalonate-semialdehyde dehydrogenase (propanol), EC 1.2.1.87
   Coenzyme A + Nicotinamide adenine dinucleotide + Propanal <-> H+ + Nicotinamide adenine dinucleotide - reduced + Propanoyl-CoA  (cytosol)
Subsystem: 1 2 Propanediol Catabolism

1. MOTS
   Maltoheptaose -> Maltooligosyltrehalose  (cytosol)
   Genes: WP_070545603.1
2. MOTH
   H2O + Maltooligosyltrehalose -> Maltopentaose + Trehalose  (cytosol)
   Genes: WP_016422975.1
Subsystem: Sugar Metabolism

1. Maltose phosphorylase, EC 2.4.1.8
   Maltose + Phosphate -> D-Glucose + Beta D Glucose 1 phosphate  (cytosol)
   Genes: WP_088611895.1
Subsystem: Starch and sucrose metabolism

1. NAPRTase, EC 2.4.2.11
   H+ + Nicotinate + 5-Phospho-alpha-D-ribose 1-diphosphate -> Nicotinate D-ribonucleotide + Diphosphate  (cytosol)
   Genes: WP_016422259.1
Subsystem: Nicotinate and nicotinamide metabolism

1. Nucleoside-triphosphatase (ATP), EC 3.6.4.9
   ATP + H2O -> ADP + H+ + Phosphate  (cytosol)
   Genes: WP_048734453.1 or WP_049172822.1 or WP_088611544.1
2. ATP maintenance requirement, EC 3.6.1.15, 3.6.1.3, 3.6.1.5
   ATP + H2O -> ADP + H+ + Phosphate  (cytosol)
   Genes: none (spontaneous)
Subsystem: Biomass and maintenance functions

1. NTRARz
   Nitrate + Reduced thioredoxin -> H2O + Nitrite + Oxidized thioredoxin  (cytosol)
   Genes: WP_016422637.1
Subsystem: Nitrite metabolism

1. Pyridoxal-5-phosphate synthase
   Glyceraldehyde 3-phosphate + L-Glutamine + Alpha-D-Ribose 5-phosphate -> L-Glutamate + H+ + 3 H2O + Phosphate + Pyridoxal 5'-phosphate  (cytosol)
   Genes: WP_048731318.1 and WP_049172998.1
2. Ornithine transacetylase, EC 2.3.1.35
   N2-Acetyl-L-ornithine + L-Glutamate <-> N-Acetyl-L-glutamate + Ornithine  (cytosol)
   Genes: WP_048732929.1 or WP_088611575.1
Subsystem: Amino Acid Metabolism

1. Oxalate decarboxylase, EC 4.1.1.2
   H+ + Oxalate -> CO2 + Formate  (cytosol)
Subsystem: Photorespiration/Glyoxylate Degredation

1. Phenylacetic acid transport via outer membrane porin
   Phenylacetic acid [extracellular space] <-> Phenylacetic acid [periplasm]
Subsystem: Aromatic Acid Breakdown

1. Pyruvate dehydrogenase (lipoamide), EC 1.2.4.1
   H+ + Pyruvate + Lipoamide -> CO2 + S-Acetyldihydrolipoamide  (cytosol)
   Genes: WP_070546388.1
2. Pyruvate dehydrogenase (dihydrolipoamide) reversible, EC 2.3.1.12
   Coenzyme A + S-Acetyldihydrolipoamide <-> Acetyl-CoA + Dihydrolipoamide  (cytosol)
Subsystem: Gluconeogenesis

1. B phosphoglucomutase, EC 5.4.2.6
   Beta D glucose 6 phosphate <-> Beta D Glucose 1 phosphate  (cytosol)
Subsystem: Carbohydrates and related molecules

1. Polyphosphate kinase
   ATP + Diphosphate -> ADP + Inorganic triphosphate  (cytosol)
   Genes: WP_049172194.1
2. Polyphosphate kinase
   ATP + Phosphate -> ADP + Diphosphate  (cytosol)
   Genes: WP_049172194.1
Subsystem: Respiration

1. 4'-Phosphopantothenate:L-cysteine ligase, EC 6.3.2.5
   D-4'-Phosphopantothenate + ATP + L-Cysteine -> N-((R)-4-Phosphopantothenoyl)-L-cysteine + AMP + H+ + Diphosphate  (cytosol)
   Genes: WP_070547083.1
Subsystem: CoA Biosynthesis

1. Sulfate adenylyltransferase, EC 2.7.7.4
   ATP + H+ + Sulfate -> Adenosine 5'-phosphosulfate + Diphosphate  (cytosol)
   Genes: WP_049189478.1 and WP_070429385.1
Subsystem: Nucleotides

1. SHCHCS
   Isochorismate + Succinic semialdehyde -> 2-Succinyl-6-hydroxy-2,4-cyclohexadiene-1-carboxylate + Pyruvate  (cytosol)
   Genes: WP_088611916.1
2. SHCHF2
   Fe2+ + Sirohydrochlorin 2 -> 2 H+ + Siroheme  (cytosol)
   Genes: WP_070602448.1
Subsystem: Cofactor Metabolism

1. Succinyl-coA reductase (NADPH), EC 1.2.1.76
   H+ + Nicotinamide adenine dinucleotide phosphate - reduced + Succinyl-CoA <-> Coenzyme A + Nicotinamide adenine dinucleotide phosphate + Succinic semialdehyde  (cytosol)
   Genes: WP_088611944.1
Subsystem: Oxidoreduction of electron transfer metabolites

1. Succinate:fumarate antiporter
   Succinate [cytosol] + Fumarate [extracellular space] <-> Fumarate [cytosol] + Succinate [extracellular space]
   Genes: WP_049193514.1
Subsystem: FUM transport

1. Hydrogen peroxide reductase (thioredoxin), EC 1.11.1.16
   Hydrogen peroxide + Reduced thioredoxin -> 2 H2O + Oxidized thioredoxin  (cytosol)
   Genes: WP_048732101.1 or (WP_016421700.1 and WP_070652664.1) or (WP_016421730.1 and WP_070652664.1)
Subsystem: Cofactor and Prosthetic Group Metabolism

1. Tryptophan transaminase, EC 2.6.1.27
   2-Oxoglutarate + L-Tryptophan <-> L-Glutamate + Indolepyruvate  (cytosol)
   Genes: WP_016421610.1 or WP_048731913.1
Subsystem: Tryptophan metabolism